Chitin and N-acetylglucosamine utilization in Brucella melitensis
Subsystem of Brucella melitensis 16M SEED model (ModelSEED/ProjectNotebooks), a genome-scale metabolic model of Brucella melitensis. It holds 3 reactions and 4 genes.

1. ATP:N-acetyl-D-glucosamine 6-phosphotransferase, EC 2.7.1.59
   ATP + N-Acetyl-D-glucosamine <=> ADP + N-Acetyl-D-glucosamine 6-phosphate  (cytosol)
   Genes: peg.2240 or peg.2816

2. N-Acetyl-D-glucosamine-6-phosphate amidohydrolase, EC 3.5.1.25
   H2O + N-Acetyl-D-glucosamine 6-phosphate <=> Acetate + D-Glucosamine phosphate  (cytosol)
   Genes: peg.2445

3. D-Glucosamine-6-phosphate ketol-isomerase(deaminating), EC 3.5.99.6
   H2O + D-Glucosamine phosphate => NH3 + D-fructose-6-phosphate  (cytosol)
   Genes: peg.2444